One subsystem of E. coli iJR904 (bioasp/meneco-pp), a genome-scale metabolic model of an organism or community that the file does not name: 7 reactions.
The model file names no subsystems; reactions are grouped by the subsystem or pathway that their identifiers have in BiGG, VMH, KEGG or MetaCyc, so a group may be only a fragment of its pathway.

1. ATP phosphoribosyltransferase, EC 2.4.2.17
   ATP C10H12N5O13P3 + 5-Phospho-alpha-D-ribose 1-diphosphate => 1-(5-Phosphoribosyl)-ATP + Diphosphate  (cytosol)

2. Phosphoribosyl-ATP pyrophosphatase, EC 3.6.1.31
   H2O + 1-(5-Phosphoribosyl)-ATP => 1-(5-Phosphoribosyl)-AMP + H+ + Diphosphate  (cytosol)

3. Phosphoribosyl-AMP cyclohydrolase, EC 3.5.4.19
   H2O + 1-(5-Phosphoribosyl)-AMP => 1-(5-Phosphoribosyl)-5-[(5-phosphoribosylamino)methylideneamino]imidazole-4-carboxamide  (cytosol)

4. Histidinol dehydrogenase, EC 1.1.1.23
   H2O + L-Histidinol + 2 NAD+ => 3 H+ + his-L + 2 NADH  (cytosol)

5. Imidazole-glycerol-3-phosphate synthase, EC 2.4.2.-, 4.1.3.-, 4.3.2.
   gln-L + 5-[(5-phospho-1-deoxyribulos-1-ylamino)methylideneamino]-1-(5-phosphoribosyl)imidazole-4-carboxamide => H+ + glu-L + D-erythro-1-(Imidazol-4-yl)glycerol 3-phosphate + 5-Amino-1-(5-Phospho-D-ribosyl)imidazole-4-carboxamide  (cytosol)

6. Imidazoleglycerol-phosphate dehydratase, EC 4.2.1.19
   D-erythro-1-(Imidazol-4-yl)glycerol 3-phosphate => 3-(Imidazol-4-yl)-2-oxopropyl phosphate + H2O  (cytosol)

7. Histidinol-phosphate transaminase, EC 2.6.1.9
   glu-L + 3-(Imidazol-4-yl)-2-oxopropyl phosphate => 2-Oxoglutarate + L-Histidinol phosphate  (cytosol)

Subsystem: Histidine metabolism